Reactions with no subsystem in Yarrowia lipolytica (part 5 of 5)
Subsystem of v4.1.2 (Halion1/dFBA-Y.lipo), a genome-scale metabolic model of Yarrowia lipolytica. It holds 668 reactions and 183 genes.

528. malonyl-CoA transport, cytoplasm-ER membrane (y003514)
   malonyl-CoA [cytoplasm] <-> malonyl-CoA [endoplasmic reticulum membrane]
   Note: Modeling reaction required for intercellular transport, gene unknown

529. lauroyl-CoA transport, cytoplasm-ER membrane (y003515)
   lauroyl-CoA [cytoplasm] <-> lauroyl-CoA [endoplasmic reticulum membrane]
   Note: Modeling reaction required for intercellular transport, gene unknown

530. myristoyl-CoA transport, cytoplasm-ER membrane (y003516)
   myristoyl-CoA [cytoplasm] <-> myristoyl-CoA [endoplasmic reticulum membrane]
   Note: Modeling reaction required for intercellular transport, gene unknown

531. palmitoyl-CoA transport, cytoplasm-ER membrane (y003517)
   palmitoyl-CoA [cytoplasm] <-> palmitoyl-CoA [endoplasmic reticulum membrane]
   Note: Modeling reaction required for intercellular transport, gene unknown

532. palmitoleoyl-CoA transport, cytoplasm-ER membrane (y003518)
   palmitoleoyl-CoA [cytoplasm] <-> palmitoleoyl-CoA [endoplasmic reticulum membrane]
   Note: Modeling reaction required for intercellular transport, gene unknown

533. stearoyl-CoA transport, cytoplasm-ER membrane (y003519)
   stearoyl-CoA [cytoplasm] <-> stearoyl-CoA [endoplasmic reticulum membrane]
   Note: Modeling reaction required for intercellular transport, gene unknown

534. oleoyl-CoA transport, cytoplasm-ER membrane (y003520)
   oleoyl-CoA [cytoplasm] <-> oleoyl-CoA [endoplasmic reticulum membrane]
   Note: Modeling reaction required for intercellular transport, gene unknown

535. H+ transport, cytoplasm-ER membrane (y003525)
   H+ [cytoplasm] <-> H+ [endoplasmic reticulum membrane]
   Note: Modeling reaction required for intercellular transport, gene unknown

536. H2O transport, cytoplasm-ER membrane (y003526)
   H2O [cytoplasm] <-> H2O [endoplasmic reticulum membrane]
   Note: Modeling reaction required for intercellular transport, gene unknown

537. CO2 transport, cytoplasm-ER membrane (y003527)
   CO2 [cytoplasm] <-> CO2 [endoplasmic reticulum membrane]
   Note: Modeling reaction required for intercellular transport, gene unknown

538. coenzyme A transport, cytoplasm-ER membrane (y003528)
   CoA [cytoplasm] <-> CoA [endoplasmic reticulum membrane]
   Note: Modeling reaction required for intercellular transport, gene unknown

539. NADPH transport, cytoplasm-ER membrane (y003529)
   NADPH [cytoplasm] <-> NADPH [endoplasmic reticulum membrane]
   Note: Modeling reaction required for intercellular transport, gene unknown

540. NADP(+) transport, cytoplasm-ER membrane (y003530)
   NADP(+) [cytoplasm] <-> NADP(+) [endoplasmic reticulum membrane]
   Note: Modeling reaction required for intercellular transport, gene unknown

541. O2 transport, cytoplasm-ER membrane (y003531)
   oxygen [cytoplasm] <-> oxygen [endoplasmic reticulum membrane]
   Note: Modeling reaction required for intercellular transport, gene unknown

542. NADH transport, cytoplasm-ER membrane (y003532)
   NADH [cytoplasm] <-> NADH [endoplasmic reticulum membrane]
   Note: Modeling reaction required for intercellular transport, gene unknown

543. NAD transport, cytoplasm-ER membrane (y003533)
   NAD [cytoplasm] <-> NAD [endoplasmic reticulum membrane]
   Note: Modeling reaction required for intercellular transport, gene unknown

544. glycerol 3-phosphate transport, cytoplasm-ER membrane (y003534)
   glycerol 3-phosphate [cytoplasm] <-> glycerol 3-phosphate [endoplasmic reticulum membrane]
   Note: Modeling reaction required for intercellular transport, gene unknown

545. diphosphate transport, cytoplasm-ER membrane (y003536)
   diphosphate [cytoplasm] <-> diphosphate [endoplasmic reticulum membrane]
   Note: Modeling reaction required for intercellular transport, gene unknown

546. phosphate transport, cytoplasm-ER membrane (y003537)
   phosphate [cytoplasm] <-> phosphate [endoplasmic reticulum membrane]
   Note: Modeling reaction required for intercellular transport, gene unknown

547. CTP transport, cytoplasm-ER membrane (y003538)
   CTP [cytoplasm] <-> CTP [endoplasmic reticulum membrane]
   Note: Modeling reaction required for intercellular transport, gene unknown

548. CMP transport, cytoplasm-ER membrane (y003540)
   CMP [cytoplasm] <-> CMP [endoplasmic reticulum membrane]
   Note: Modeling reaction required for intercellular transport, gene unknown

549. CDP-ethanolamine transport, cytoplasm-ER membrane (y003541)
   CDP-ethanolamine [cytoplasm] <-> CDP-ethanolamine [endoplasmic reticulum membrane]
   Note: Modeling reaction required for intercellular transport, gene unknown

550. CDP-choline transport, cytoplasm-ER membrane (y003542)
   CDP-choline [cytoplasm] <-> CDP-choline [endoplasmic reticulum membrane]
   Note: Modeling reaction required for intercellular transport, gene unknown

551. ATP transport, cytoplasm-ER membrane (y003543)
   ATP [cytoplasm] <-> ATP [endoplasmic reticulum membrane]
   Note: Modeling reaction required for intercellular transport, gene unknown

552. AMP transport, cytoplasm-ER membrane (y003544)
   AMP [cytoplasm] <-> AMP [endoplasmic reticulum membrane]
   Note: Modeling reaction required for intercellular transport, gene unknown

553. lauroyl-CoA transport, cytoplasm-lipid particle (y003575)
   lauroyl-CoA [cytoplasm] <-> lauroyl-CoA [lipid particle]
   Note: Modeling reaction required for intercellular transport, gene unknown

554. myristoyl-CoA transport, cytoplasm-lipid particle (y003576)
   myristoyl-CoA [cytoplasm] <-> myristoyl-CoA [lipid particle]
   Note: Modeling reaction required for intercellular transport, gene unknown

555. palmitoyl-CoA transport, cytoplasm-lipid particle (y003577)
   palmitoyl-CoA [cytoplasm] <-> palmitoyl-CoA [lipid particle]
   Note: Modeling reaction required for intercellular transport, gene unknown

556. palmitoleoyl-CoA transport, cytoplasm-lipid particle (y003578)
   palmitoleoyl-CoA [cytoplasm] <-> palmitoleoyl-CoA [lipid particle]
   Note: Modeling reaction required for intercellular transport, gene unknown

557. stearoyl-CoA transport, cytoplasm-lipid particle (y003579)
   stearoyl-CoA [cytoplasm] <-> stearoyl-CoA [lipid particle]
   Note: Modeling reaction required for intercellular transport, gene unknown

558. oleoyl-CoA transport, cytoplasm-lipid particle (y003580)
   oleoyl-CoA [cytoplasm] <-> oleoyl-CoA [lipid particle]
   Note: Modeling reaction required for intercellular transport, gene unknown

559. glycerol 3-phosphate transport, cytoplasm-lipid particle (y003581)
   glycerol 3-phosphate [cytoplasm] <-> glycerol 3-phosphate [lipid particle]
   Note: Modeling reaction required for intercellular transport, gene unknown

560. NADPH transport, cytoplasm-lipid particle (y003583)
   NADPH [cytoplasm] <-> NADPH [lipid particle]
   Note: Modeling reaction required for intercellular transport, gene unknown

561. NADP(+) transport, cytoplasm-lipid particle (y003584)
   NADP(+) [cytoplasm] <-> NADP(+) [lipid particle]
   Note: Modeling reaction required for intercellular transport, gene unknown

562. ATP transport, cytoplasm-lipid particle (y003585)
   ATP [cytoplasm] <-> ATP [lipid particle]
   Note: Modeling reaction required for intercellular transport, gene unknown

563. AMP transport, cytoplasm-lipid particle (y003586)
   AMP [cytoplasm] <-> AMP [lipid particle]
   Note: Modeling reaction required for intercellular transport, gene unknown

564. diphosphate transport, cytoplasm-lipid particle (y003587)
   diphosphate [cytoplasm] <-> diphosphate [lipid particle]
   Note: Modeling reaction required for intercellular transport, gene unknown

565. H2O transport, cytoplasm-lipid particle (y003596)
   H2O [cytoplasm] <-> H2O [lipid particle]
   Note: Modeling reaction required for intercellular transport, gene unknown

566. glycerol transport, lipid particle-cytoplasm (y003597)
   glycerol [lipid particle] <-> glycerol [cytoplasm]
   Note: Modeling reaction required for intercellular transport, gene unknown

567. glycerol transport via channel (y001172)
   glycerol [cytoplasm] -> glycerol [extracellular]
   Genes: YALI0E05665g or YALI0F00462g
   Note: Reaction included due to orthology with S. cerevisiae gene, added by getModelFromHomology

568. glycerol transport (y001171)
   glycerol [extracellular] + H+ [extracellular] -> glycerol [cytoplasm] + H+ [cytoplasm]
   Genes: YALI0E30283g
   Evidence: PMID 15703210, 21623372
   Note: Reaction included due to orthology and bidirectional BLAST with S. cerevisiae gene, added by getModelFromHomology

569. glycerol transport, mm - cy (y300079)
   glycerol [mitochondrial membrane] <-> glycerol [cytoplasm]
   Note: Added via addRxnsGenesMets()

570. ATP transport, cytoplasm-cell envelope (y003601)
   ATP [cytoplasm] <-> ATP [cell envelope]
   Note: Modeling reaction required for intercellular transport, gene unknown

571. ADP transport, cytoplasm-cell envelope (y003602)
   ADP [cytoplasm] <-> ADP [cell envelope]
   Note: Modeling reaction required for intercellular transport, gene unknown

572. H+ transport, cytoplasm-cell envelope (y003603)
   H+ [cytoplasm] <-> H+ [cell envelope]
   Note: Modeling reaction required for intercellular transport, gene unknown

573. H2O transport, cytoplasm-cell envelope (y003604)
   H2O [cytoplasm] <-> H2O [cell envelope]
   Note: Modeling reaction required for intercellular transport, gene unknown

574. phosphate transport, cytoplasm-cell envelope (y003605)
   phosphate [cytoplasm] <-> phosphate [cell envelope]
   Note: Modeling reaction required for intercellular transport, gene unknown

575. icosanoyl-CoA transport, cell envelope-cytoplasm (y003612)
   icosanoyl-CoA [cell envelope] <-> icosanoyl-CoA [cytoplasm]
   Note: Modeling reaction required for intercellular transport, gene unknown

576. icosanoyl-CoA transport, cytoplasm-ER membrane (y003521)
   icosanoyl-CoA [cytoplasm] <-> icosanoyl-CoA [endoplasmic reticulum membrane]
   Note: Modeling reaction required for intercellular transport, gene unknown

577. tetracosanoyl-CoA transport, cell envelope-cytoplasm (y003614)
   tetracosanoyl-CoA [cell envelope] <-> tetracosanoyl-CoA [cytoplasm]
   Note: Modeling reaction required for intercellular transport, gene unknown

578. tetracosanoyl-CoA transport (y002063)
   tetracosanoyl-CoA [cytoplasm] <-> tetracosanoyl-CoA [endoplasmic reticulum]
   Note: Modeling reaction required for intercellular transport, gene unknown

579. tetracosanoyl-CoA transport, cytoplasm-ER membrane (y003523)
   tetracosanoyl-CoA [cytoplasm] <-> tetracosanoyl-CoA [endoplasmic reticulum membrane]
   Note: Modeling reaction required for intercellular transport, gene unknown

580. fatty-acid--CoA ligase (lignoceric acid), ER membrane (y002214)
   CoA + ATP + lignoceric acid <-> tetracosanoyl-CoA + AMP + diphosphate  (endoplasmic reticulum membrane)
   Genes: YALI0E16016g
   Evidence: PMID 22345606
   Note: Reaction included due to orthology and bidirectional BLAST with S. cerevisiae gene, added by getModelFromHomology

581. tetracosanoyl-CoA transport, lipid particle-cytoplasm (y003599)
   tetracosanoyl-CoA [lipid particle] <-> tetracosanoyl-CoA [cytoplasm]
   Note: Modeling reaction required for intercellular transport, gene unknown

582. hexacosanoyl-CoA transport, cell envelope-cytoplasm (y003615)
   hexacosanoyl-CoA [cell envelope] <-> hexacosanoyl-CoA [cytoplasm]
   Note: Modeling reaction required for intercellular transport, gene unknown

583. hexacosanoyl-CoA transport (y001833)
   hexacosanoyl-CoA [cytoplasm] <-> hexacosanoyl-CoA [endoplasmic reticulum]
   Note: Modeling reaction required for intercellular transport, gene unknown

584. hexacosanoyl-CoA transport, cytoplasm-ER membrane (y003524)
   hexacosanoyl-CoA [cytoplasm] <-> hexacosanoyl-CoA [endoplasmic reticulum membrane]
   Note: Modeling reaction required for intercellular transport, gene unknown

585. fatty-acid--CoA ligase (cerotic acid), ER membrane (y002215)
   CoA + ATP + cerotic acid <-> hexacosanoyl-CoA + AMP + diphosphate  (endoplasmic reticulum membrane)
   Genes: YALI0E16016g
   Evidence: PMID 22345606
   Note: Reaction included due to orthology and bidirectional BLAST with S. cerevisiae gene, added by getModelFromHomology

586. hexacosanoyl-CoA transport, lipid particle-cytoplasm (y003600)
   hexacosanoyl-CoA [lipid particle] <-> hexacosanoyl-CoA [cytoplasm]
   Note: Modeling reaction required for intercellular transport, gene unknown

587. H2O transport, cytoplasm-vacuolar membrane (y003648)
   H2O [cytoplasm] <-> H2O [vacuolar membrane]
   Note: Modeling reaction required for intercellular transport, gene unknown

588. phosphate transport, cytoplasm-vacuolar membrane (y003649)
   phosphate [cytoplasm] <-> phosphate [vacuolar membrane]
   Note: Modeling reaction required for intercellular transport, gene unknown

589. H+ transport, cytoplasm-vacuolar membrane (y003650)
   H+ [cytoplasm] <-> H+ [vacuolar membrane]
   Note: Modeling reaction required for intercellular transport, gene unknown

590. ATP transport, cytoplasm-vacuolar membrane (y003651)
   ATP [cytoplasm] <-> ATP [vacuolar membrane]
   Note: Modeling reaction required for intercellular transport, gene unknown

591. ADP transport, cytoplasm-vacuolar membrane (y003652)
   ADP [cytoplasm] <-> ADP [vacuolar membrane]
   Note: Modeling reaction required for intercellular transport, gene unknown

592. carbon dioxide transport, cytoplasm-vacuolar membrane (y003653)
   CO2 [cytoplasm] <-> CO2 [vacuolar membrane]
   Note: Modeling reaction required for intercellular transport, gene unknown

593. H2O transport, cytoplasm-Golgi membrane (y003662)
   H2O [cytoplasm] <-> H2O [Golgi membrane]
   Note: Modeling reaction required for intercellular transport, gene unknown

594. phosphate transport, cytoplasm-Golgi membrane (y003663)
   phosphate [cytoplasm] <-> phosphate [Golgi membrane]
   Note: Modeling reaction required for intercellular transport, gene unknown

595. H+ transport, cytoplasm-Golgi membrane (y003664)
   H+ [cytoplasm] <-> H+ [Golgi membrane]
   Note: Modeling reaction required for intercellular transport, gene unknown

596. carbon dioxide transport, cytoplasm-Golgi membrane (y003665)
   CO2 [cytoplasm] <-> CO2 [Golgi membrane]
   Note: Modeling reaction required for intercellular transport, gene unknown

597. ATP transport, cytoplasm-Golgi membrane (y003666)
   ATP [cytoplasm] <-> ATP [Golgi membrane]
   Note: Modeling reaction required for intercellular transport, gene unknown

598. ADP transport, cytoplasm-Golgi membrane (y003667)
   ADP [cytoplasm] <-> ADP [Golgi membrane]
   Note: Modeling reaction required for intercellular transport, gene unknown

599. H2O transport, cytoplasm-mitochondrial membrane (y003668)
   H2O [cytoplasm] <-> H2O [mitochondrial membrane]
   Note: Modeling reaction required for intercellular transport, gene unknown

600. carbon dioxide transport, cytoplasm-mitochondrial membrane (y003669)
   CO2 [cytoplasm] <-> CO2 [mitochondrial membrane]
   Note: Modeling reaction required for intercellular transport, gene unknown

601. palmitoleoyl-CoA transport, cytoplasm-mitochondrial membrane (y003670)
   palmitoleoyl-CoA [cytoplasm] <-> palmitoleoyl-CoA [mitochondrial membrane]
   Note: Modeling reaction required for intercellular transport, gene unknown

602. oleoyl-CoA transport, cytoplasm-mitochondrial membrane (y003671)
   oleoyl-CoA [cytoplasm] <-> oleoyl-CoA [mitochondrial membrane]
   Note: Modeling reaction required for intercellular transport, gene unknown

603. coenzyme A transport, mitochondrial membrane-cytoplasm (y003680)
   CoA [mitochondrial membrane] <-> CoA [cytoplasm]
   Note: Modeling reaction required for intercellular transport, gene unknown

604. ergosteryl palmitoleate transport, ER membrane-lipid particle (y003721)
   ergosteryl palmitoleate [endoplasmic reticulum membrane] <-> ergosteryl palmitoleate [lipid particle]
   Note: Modeling reaction required for intercellular transport, gene unknown

605. ergosteryl oleate transport, ER membrane-lipid particle (y003722)
   ergosteryl oleate [endoplasmic reticulum membrane] <-> ergosteryl oleate [lipid particle]
   Note: Modeling reaction required for intercellular transport, gene unknown

606. episteryl palmitoleate transport, ER membrane-lipid particle (y003723)
   episteryl palmitoleate [endoplasmic reticulum membrane] <-> episteryl palmitoleate [lipid particle]
   Note: Modeling reaction required for intercellular transport, gene unknown

607. episteryl ester hydrolase (16:1), lipid particle (y003254), EC 3.1.1.13
   H2O + episteryl palmitoleate -> H+ + palmitoleate + episterol  (lipid particle)
   Genes: YALI0E00528g or YALI0E32035g
   Evidence: PMID 16835446
   Note: Reaction included due to orthology and bidirectional BLAST with S. cerevisiae gene, added by getModelFromHomology

608. episteryl oleate transport, ER membrane-lipid particle (y003724)
   episteryl oleate [endoplasmic reticulum membrane] <-> episteryl oleate [lipid particle]
   Note: Modeling reaction required for intercellular transport, gene unknown

609. episteryl ester hydrolase (18:1), lipid particle (y003255), EC 3.1.1.13
   H2O + episteryl oleate -> H+ + oleate + episterol  (lipid particle)
   Genes: YALI0E00528g or YALI0E32035g
   Evidence: PMID 16835446
   Note: Reaction included due to orthology and bidirectional BLAST with S. cerevisiae gene, added by getModelFromHomology

610. fecosteryl palmitoleate transport, ER membrane-lipid particle (y003725)
   fecosteryl palmitoleate [endoplasmic reticulum membrane] <-> fecosteryl palmitoleate [lipid particle]
   Note: Modeling reaction required for intercellular transport, gene unknown

611. fecosteryl ester hydrolase (16:1), lipid particle (y003256), EC 3.1.1.13
   H2O + fecosteryl palmitoleate -> fecosterol + H+ + palmitoleate  (lipid particle)
   Genes: YALI0E00528g or YALI0E32035g
   Evidence: PMID 16835446
   Note: Reaction included due to orthology and bidirectional BLAST with S. cerevisiae gene, added by getModelFromHomology

612. fecosteryl oleate transport, ER membrane-lipid particle (y003726)
   fecosteryl oleate [endoplasmic reticulum membrane] <-> fecosteryl oleate [lipid particle]
   Note: Modeling reaction required for intercellular transport, gene unknown

613. fecosteryl ester hydrolase (18:1), lipid particle (y003257), EC 3.1.1.13
   H2O + fecosteryl oleate -> fecosterol + H+ + oleate  (lipid particle)
   Genes: YALI0E00528g or YALI0E32035g
   Evidence: PMID 16835446
   Note: Reaction included due to orthology and bidirectional BLAST with S. cerevisiae gene, added by getModelFromHomology

614. lanosteryl palmitoleate transport, ER membrane-lipid particle (y003727)
   lanosteryl palmitoleate [endoplasmic reticulum membrane] <-> lanosteryl palmitoleate [lipid particle]
   Note: Modeling reaction required for intercellular transport, gene unknown

615. lanosteryl ester hydrolase (16:1), lipid particle (y003258), EC 3.1.1.13
   H2O + lanosteryl palmitoleate -> H+ + palmitoleate + lanosterol  (lipid particle)
   Genes: YALI0E00528g or YALI0E32035g
   Evidence: PMID 16835446
   Note: Reaction included due to orthology and bidirectional BLAST with S. cerevisiae gene, added by getModelFromHomology

616. lanosteryl oleate transport, ER membrane-lipid particle (y003728)
   lanosteryl oleate [endoplasmic reticulum membrane] <-> lanosteryl oleate [lipid particle]
   Note: Modeling reaction required for intercellular transport, gene unknown

617. lanosteryl ester hydrolase (18:1), lipid particle (y003259), EC 3.1.1.13
   H2O + lanosteryl oleate -> H+ + oleate + lanosterol  (lipid particle)
   Genes: YALI0E00528g or YALI0E32035g
   Evidence: PMID 16835446
   Note: Reaction included due to orthology and bidirectional BLAST with S. cerevisiae gene, added by getModelFromHomology

618. zymosteryl palmitoleate transport, ER membrane-lipid particle (y003729)
   zymosteryl palmitoleate [endoplasmic reticulum membrane] <-> zymosteryl palmitoleate [lipid particle]
   Note: Modeling reaction required for intercellular transport, gene unknown

619. zymosteryl ester hydrolase (16:1), lipid particle (y003260), EC 3.1.1.13
   H2O + zymosteryl palmitoleate -> H+ + zymosterol + palmitoleate  (lipid particle)
   Genes: YALI0E00528g or YALI0E32035g
   Evidence: PMID 16835446
   Note: Reaction included due to orthology and bidirectional BLAST with S. cerevisiae gene, added by getModelFromHomology

620. zymosterol transport, ER membrane-lipid particle (y003720)
   zymosterol [endoplasmic reticulum membrane] <-> zymosterol [lipid particle]
   Note: Modeling reaction required for intercellular transport, gene unknown

621. zymosteryl oleate transport, ER membrane-lipid particle (y003730)
   zymosteryl oleate [endoplasmic reticulum membrane] <-> zymosteryl oleate [lipid particle]
   Note: Modeling reaction required for intercellular transport, gene unknown

622. zymosteryl ester hydrolase (18:1), lipid particle (y003261), EC 3.1.1.13
   H2O + zymosteryl oleate -> H+ + zymosterol + oleate  (lipid particle)
   Genes: YALI0E00528g or YALI0E32035g
   Evidence: PMID 16835446
   Note: Reaction included due to orthology and bidirectional BLAST with S. cerevisiae gene, added by getModelFromHomology

623. lignoceric acid transport, cell envelope-ER membrane (y003901)
   lignoceric acid [cell envelope] <-> lignoceric acid [endoplasmic reticulum membrane]
   Note: Modeling reaction required for intercellular transport, gene unknown

624. lignoceric acid transport, ER membrane-lipid particle (y003683)
   lignoceric acid [endoplasmic reticulum membrane] <-> lignoceric acid [lipid particle]
   Note: Modeling reaction required for intercellular transport, gene unknown

625. fatty-acid--CoA ligase (lignoceric acid), lipid particle (y002217)
   CoA + ATP + lignoceric acid <-> diphosphate + AMP + tetracosanoyl-CoA  (lipid particle)
   Genes: YALI0E16016g
   Evidence: PMID 22345606
   Note: Reaction included due to orthology and bidirectional BLAST with S. cerevisiae gene, added by getModelFromHomology

626. lignoceric acid transport, ER membrane-ER (y003937)
   lignoceric acid [endoplasmic reticulum membrane] <-> lignoceric acid [endoplasmic reticulum]
   Note: Modeling reaction required for intercellular transport, gene unknown

627. cerotic acid transport, cell envelope-ER membrane (y003902)
   cerotic acid [cell envelope] <-> cerotic acid [endoplasmic reticulum membrane]
   Note: Modeling reaction required for intercellular transport, gene unknown

628. cerotic acid transport, ER membrane-lipid particle (y003684)
   cerotic acid [endoplasmic reticulum membrane] <-> cerotic acid [lipid particle]
   Note: Modeling reaction required for intercellular transport, gene unknown

629. fatty-acid--CoA ligase (cerotic acid), lipid particle (y002218)
   CoA + ATP + cerotic acid <-> diphosphate + AMP + hexacosanoyl-CoA  (lipid particle)
   Genes: YALI0E16016g
   Evidence: PMID 22345606
   Note: Reaction included due to orthology and bidirectional BLAST with S. cerevisiae gene, added by getModelFromHomology

630. cerotic acid transport, ER membrane-ER (y003938)
   cerotic acid [endoplasmic reticulum membrane] <-> cerotic acid [endoplasmic reticulum]
   Note: Modeling reaction required for intercellular transport, gene unknown

631. zymosteryl palmitoleate transport, ER membrane-cell envelope (y003927)
   zymosteryl palmitoleate [endoplasmic reticulum membrane] <-> zymosteryl palmitoleate [cell envelope]
   Note: Modeling reaction required for intercellular transport, gene unknown

632. zymosteryl ester hydrolase (16:1), cell envelope (y003262), EC 3.1.1.13
   H2O + zymosteryl palmitoleate -> H+ + zymosterol + palmitoleate  (cell envelope)
   Genes: YALI0E00528g or YALI0E32035g
   Evidence: PMID 15632184
   Note: Reaction included due to orthology and bidirectional BLAST with S. cerevisiae gene, added by getModelFromHomology

633. zymosterol transport (y002107)
   zymosterol [cell envelope] <-> zymosterol [cytoplasm]
   Note: Modeling reaction required for intercellular transport, gene unknown

634. zymosterol transport, cytoplasm-ER membrane (y003553)
   zymosterol [cytoplasm] <-> zymosterol [endoplasmic reticulum membrane]
   Note: Modeling reaction required for intercellular transport, gene unknown

635. zymosteryl oleate transport, ER membrane-cell envelope (y003928)
   zymosteryl oleate [endoplasmic reticulum membrane] <-> zymosteryl oleate [cell envelope]
   Note: Modeling reaction required for intercellular transport, gene unknown

636. zymosteryl ester hydrolase (18:1), cell envelope (y003263), EC 3.1.1.13
   H2O + zymosteryl oleate -> H+ + zymosterol + oleate  (cell envelope)
   Genes: YALI0E00528g or YALI0E32035g
   Evidence: PMID 15632184
   Note: Reaction included due to orthology and bidirectional BLAST with S. cerevisiae gene, added by getModelFromHomology

637. phosphate transport, ER-ER membrane (y003940)
   phosphate [endoplasmic reticulum] -> phosphate [endoplasmic reticulum membrane]
   Note: Modeling reaction required for intercellular transport, gene unknown

638. H+ transport, mitochondrion-mitochondrial membrane (y003957)
   H+ [mitochondrion] <-> H+ [mitochondrial membrane]
   Note: Modeling reaction required for intercellular transport, gene unknown

639. CMP transport, mitochondrion-mitochondrial membrane (y003959)
   CMP [mitochondrion] <-> CMP [mitochondrial membrane]
   Note: Modeling reaction required for intercellular transport, gene unknown

640. phosphate transport, mitochondrion-mitochondrial membrane (y003961)
   phosphate [mitochondrion] <-> phosphate [mitochondrial membrane]
   Note: Modeling reaction required for intercellular transport, gene unknown

641. diphosphate transport, mitochondrion-mitochondrial membrane (y003962)
   diphosphate [mitochondrion] <-> diphosphate [mitochondrial membrane]
   Note: Modeling reaction required for intercellular transport, gene unknown

642. phosphatidyl-L-serine transport, ER membrane-cytoplasm (y003987)
   phosphatidyl-L-serine [endoplasmic reticulum membrane] <-> phosphatidyl-L-serine [cytoplasm]
   Note: Modeling reaction required for intercellular transport, gene unknown

643. phosphatidylcholine transport, ER membrane-cytoplasm (y003996)
   phosphatidylcholine [endoplasmic reticulum membrane] <-> phosphatidylcholine [cytoplasm]
   Note: Modeling reaction required for intercellular transport, gene unknown

644. phosphatidylethanolamine transport, ER membrane-cytoplasm (y004005)
   phosphatidylethanolamine [endoplasmic reticulum membrane] <-> phosphatidylethanolamine [cytoplasm]
   Note: Modeling reaction required for intercellular transport, gene unknown

645. triglyceride transport, ER membrane-cytoplasm (y004038)
   triglyceride [endoplasmic reticulum membrane] <-> triglyceride [cytoplasm]
   Note: Modeling reaction required for intercellular transport, gene unknown

646. lysoPI acyltransferase, ER membrane (y102462), EC 2.3.-.-
   acyl-CoA + sn-2-acyl-1-lysophosphatidylinositol <-> CoA + 1-phosphatidyl-1D-myo-inositol  (endoplasmic reticulum membrane)
   Genes: YALI0F02937g
   Evidence: PMID 22345606
   Note: Reaction included due to bidirectional BLAST with S. cerevisiae gene, collapsed lipid metabolism

647. lysoPC acyltransferase, mitochondrial membrane (y102812)
   1-acylglycerophosphocholine + acyl-CoA -> CoA + phosphatidylcholine  (mitochondrial membrane)
   Note: Collapsed lipid metabolism

648. PI 3,5-P2 phosphatase (y103216), EC 3.1.3.-
   H2O + 1-phosphatidyl-1D-myo-inositol 3,5-bisphosphate -> phosphate + 1-phosphatidyl-1D-myo-inositol 3-phosphate  (vacuolar membrane)
   Genes: YALI0E33099g and YALI0B22682g
   Evidence: PMID 22345606
   Note: Reaction included due to bidirectional BLAST with S. cerevisiae gene, collapsed lipid metabolism

649. lysoPA phosphatase, cytoplasm (y103240)
   H2O + 1-acyl-sn-glycerol 3-phosphate -> phosphate + 1-monoglyceride  (cytoplasm)
   Genes: YALI0F26785g
   Evidence: PMID 22345606
   Note: Reaction included due to bidirectional BLAST with S. cerevisiae gene, collapsed lipid metabolism

650. lysoPA phosphatase, Golgi membrane (y103248), EC 3.1.3.-, 3.1.3.4
   H2O + 1-acyl-sn-glycerol 3-phosphate -> phosphate + 1-monoglyceride  (Golgi membrane)
   Genes: YALI0B14531g
   Evidence: PMID 22345606
   Note: Reaction included due to bidirectional BLAST with S. cerevisiae gene, collapsed lipid metabolism

651. PA kinase, vacuolar membrane (y103340)
   ATP + phosphatidate <-> ADP + 1,2-diacylglycerol 3-diphosphate  (vacuolar membrane)
   Note: Collapsed lipid metabolism

652. fatty-acid--CoA ligase (octadecadienoate), ER membrane (y300010)
   CoA + ATP + linoleate <-> AMP + diphosphate + linoleoyl-CoA  (endoplasmic reticulum membrane)
   Genes: YALI0D17864g
   Note: Manual curation from iYali4

653. fatty-acid--CoA ligase (octadecadienoate), lipid particle (y300011)
   CoA + ATP + linoleate <-> diphosphate + AMP + linoleoyl-CoA  (lipid particle)
   Genes: YALI0D17864g
   Note: Manual curation from iYali4

654. fatty-acid--CoA ligase (octadecadienoate), peroxisome (y300012), EC 6.2.1.3
   ATP + CoA + linoleate <-> AMP + diphosphate + linoleoyl-CoA  (peroxisome)
   Genes: YALI0E16016g
   Note: Manual curation from iYali4

655. Propionate Extracellular Transporter (y300090)
   Propionate [extracellular] -> Propionate [cytoplasm]
   Genes: MFS1

656. Propionate CoA-transferase (y300089)
   Propionate <-> Propionyl-CoA  (cytoplasm)

657. propanoyl-CoA: electron-transfer flavoprotein 2,3-oxidoreductase (y300087)
   Propionyl-CoA + oxygen <-> hydrogen peroxide + Propenoyl-CoA  (cytoplasm)
   Genes: P06149.3

658. 3-hydroxypropionyl-CoA hydrolyase (y300086)
   Propenoyl-CoA <-> 3-hydroxypropionyl-CoA + H2O  (cytoplasm)

659. 3-hydroxypropionate:CoA ligase (AMP-forming) (y300085)
   3-hydroxypropionyl-CoA + diphosphate + AMP <-> CoA + ATP + 3-Hydroxypropanoate  (cytoplasm)

660. 3-hydroxypropanoate:NAD+ oxidoreductase (y300084)
   3-Hydroxypropanoate + NAD <-> NADH + H+ + 3-oxopropanoate  (cytoplasm)

661. 3-Oxopropanoate:NAD+ oxidoreductase (decarboxylating, CoA-acetylating) (y300083)
   3-oxopropanoate + NAD + CoA <-> NADH + H+ + acetyl-CoA + CO2  (cytoplasm)

662. acetyl-CoA transport (y001637)
   acetyl-CoA [cytoplasm] <-> acetyl-CoA [nucleus]
   Note: Modeling reaction required for intercellular transport, gene unknown

663. Propionyl-CoA transporter [c] - [m] (y300088)
   Propionyl-CoA [cytoplasm] <-> propionyl-CoA [mitochondrion]

664. Propionyl-CoA carboxylase (y300093)
   propionyl-CoA + ATP <-> ADP + (S)-Methylmalonyl-CoA  (mitochondrion)

665. Methylmalonyl-CoA epimerase (y300092)
   (S)-Methylmalonyl-CoA <-> (R)-Methylmalonyl-CoA  (mitochondrion)

666. (R)-Methylmalonyl-CoA CoA-carbonylmutase (y300091)
   (R)-Methylmalonyl-CoA <-> succinyl-CoA  (mitochondrion)

667. DGPP phosphatase (y103232), EC 3.1.3.-, 3.1.3.4
   H2O + 1,2-diacylglycerol 3-diphosphate -> H+ + phosphate + phosphatidate  (Golgi membrane)
   Genes: YALI0B14531g
   Evidence: PMID 22345606
   Note: Reaction included due to bidirectional BLAST with S. cerevisiae gene, collapsed lipid metabolism

668. PA kinase, Golgi membrane (y103332)
   ATP + phosphatidate <-> ADP + 1,2-diacylglycerol 3-diphosphate  (Golgi membrane)
   Note: Collapsed lipid metabolism